One subsystem of Burkholderia_xenovorans_LB400_SEED_model (yw595/SEED), a genome-scale metabolic model of Paraburkholderia xenovorans LB400: 27 reactions and 19 genes.

1. precorrin-6Y:NADP+ oxidoreductase, EC 1.3.1.54
   NADP + Precorrin 6B ⇌ NADPH + H+ + Precorrin 6A  (cytosol)
   Genes: peg.1349

2. adenosylcobyric acid:(R)-1-aminopropan-2-ol ligase (ADP-forming), EC 6.3.1.10
   ATP + 1-Aminopropan-2-ol + Adenosylcobyric acid ⇌ ADP + Phosphate + H+ + Adenosyl cobinamide  (cytosol)
   Genes: peg.1718

3. Adenosyl cobinamide kinase, EC 2.7.1.156
   ATP + Adenosyl cobinamide ⇌ ADP + H+ + Adenosyl cobinamide phosphate  (cytosol)
   Genes: peg.1717

4. adenosylcobyric acid:(R)-1-aminopropan-2-yl phosphate ligase, EC 6.3.1.10
   ATP + (R)-1-Aminopropan-2-yl phosphate + Adenosylcobyric acid ⇌ ADP + Phosphate + 2 H+ + Adenosyl cobinamide phosphate  (cytosol)
   Genes: peg.1718

5. rxn04413, EC 2.7.1.156
   GTP + Adenosyl cobinamide ⇌ GDP + H+ + Adenosyl cobinamide phosphate  (cytosol)
   Genes: peg.1717

6. ATP:cobinamide Cobeta-adenosyltransferase, EC 2.5.1.17
   ATP + Cobinamide ⇌ Triphosphate + Adenosyl cobinamide  (cytosol)
   Genes: (peg.4117) or (peg.7441)

7. cob(I)alamin adenosyltransferase, EC 2.5.1.17
   ATP + Cbl ⇌ Calomide + Triphosphate  (cytosol)
   Genes: (peg.4117) or (peg.7441)

8. S-Adenosyl-L-methionine:precorrin-4 C20-methyltransferase, EC 2.1.1.130
   S-Adenosyl-L-methionine + H+ + Precorrin 2 ⇌ S-Adenosyl-homocysteine + Precorrin 3A  (cytosol)
   Genes: peg.1344

9. rxn07588, EC 2.1.1.-, 2.1.1.132
   S-Adenosyl-L-methionine + Cobalt-precorrin 6B ⇌ S-Adenosyl-homocysteine + H+ + Cobalt-precorrin 7  (cytosol)
   Genes: peg.1347

10. cobalt-precorrin-4 methyltransferase, EC 2.1.1.133
   S-Adenosyl-L-methionine + Cobalt-precorrin 4 ⇌ S-Adenosyl-homocysteine + Cobalt-precorrin 5  (cytosol)
   Genes: peg.1350

11. rxn07589, EC 2.1.1.196
   S-Adenosyl-L-methionine + Cobalt-precorrin 7 ⇌ CO2 + S-Adenosyl-homocysteine + Cobalt-precorrin 8  (cytosol)
   Genes: peg.1347

12. S-adenosyl-L-methionine:cobalt-factor-II C20-methyltransferase, EC 2.1.1.151
   S-Adenosyl-L-methionine + Cobalt-precorrin 2 ⇌ S-Adenosyl-homocysteine + H+ + Cobalt-precorrin 3  (cytosol)
   Genes: peg.1344

13. S-Adenosyl-L-methionine:precorrin-3B C17-methyltransferase, EC 2.1.1.131
   S-Adenosyl-L-methionine + Precorrin 3B ⇌ S-Adenosyl-homocysteine + 2 H+ + Precorrin 4  (cytosol)
   Genes: peg.1343

14. rxn07587, EC 2.1.1.195
   S-Adenosyl-L-methionine + Cobalt-precorrin 5B ⇌ S-Adenosyl-homocysteine + H+ + Cobalt-precorrin 6  (cytosol)
   Genes: peg.1348

15. S-Adenosyl-L-methionine:1-precorrin-6Y C5,15-methyltransferase, EC 2.1.1.132
   2 S-Adenosyl-L-methionine + Precorrin 6B ⇌ CO2 + 2 S-Adenosyl-homocysteine + 2 H+ + Precorrin 8  (cytosol)
   Genes: peg.1347

16. S-adenosyl-L-methionine:precorrin-4 C11 methyltransferase, EC 2.1.1.133
   S-Adenosyl-L-methionine + Precorrin 4 ⇌ S-Adenosyl-homocysteine + H+ + Precorrin 5  (cytosol)
   Genes: peg.1350

17. precorrin-3B C17-methyltransferase, EC 2.1.1.131
   S-Adenosyl-L-methionine + Cobalt-precorrin 3 ⇌ S-Adenosyl-homocysteine + H+ + Cobalt-precorrin 4  (cytosol)
   Genes: peg.1343

18. Precorrin 8X 11,12-methylmutase, EC 5.4.1.2
   H+ + Precorrin 8 ⇌ Hydrogenobyrinate  (cytosol)
   Genes: peg.1345

19. Hydrogenobyrinate  <=> Hydrogenobyrinate a,c diamide
   H2O + 2 ATP + 2 L-Glutamine + Hydrogenobyrinate ⇌ 2 ADP + PPi + 2 L-Glutamate + Hydrogenobyrinate diamide  (cytosol)
   Genes: peg.4118

20. rxn06979, EC 6.3.1.-
   2 H2O + 2 ATP + 2 L-Glutamine + Cobyrinate ⇌ 2 ADP + 2 Phosphate + 2 L-Glutamate + 2 H+ + Cob(II)yrinate diamide  (cytosol)
   Genes: peg.4118

21. cob(II)yrinic acid-a,c-diamide:FMN oxidoreductase, EC 1.16.8.1
   FMNH2 + 2 Cob(II)yrinate diamide ⇌ FMN + 2 H+ + 2 Cob(I)yrinate diamide  (cytosol)
   Genes: peg.4119

22. cobaltochelatase, EC 6.6.1.2
   H2O + ATP + Co2+ + Hydrogenobyrinate diamide ⇌ ADP + Phosphate + 2 H+ + Cob(II)yrinate diamide  (cytosol)
   Genes: (peg.8379) or (peg.8380)

23. precorrin-6A reductase, EC 1.3.1.54
   NADPH + H+ + Cobalt-precorrin 6 ⇌ NADP + Cobalt-precorrin 6B  (cytosol)
   Genes: peg.1349

24. precorrin-8X methylmutase, EC 5.4.1.2
   Cobalt-precorrin 8 ⇌ Cobyrinate  (cytosol)
   Genes: peg.1345

25. rxn07586, EC 3.7.1.12
   H2O + Cobalt-precorrin 5 ⇌ H+ + Acetaldehyde + Cobalt-precorrin 5B  (cytosol)
   Genes: peg.1343

26. Precorrin 3A + Oxygen <=> Precorrin 3B
   0.5 O2 + Precorrin 3A ⇌ Precorrin 3B  (cytosol)
   Genes: peg.1346

27. S-Adenosyl-L-methionine:uroporphyrin-III C-methyltransferase, EC 1.3.1.76
   NAD + Precorrin 2 ⇌ NADH + H+ + Sirohydrochlorin  (cytosol)
   Genes: (peg.2480) or (peg.4110) or (peg.4242)

Genes: peg.1349, peg.1717, peg.1343, peg.1718, peg.1346, peg.4118, peg.1347, peg.1350, peg.1344, peg.1345, peg.4117, peg.7441, peg.1348, peg.4119, peg.8379, peg.8380, peg.2480, peg.4110, peg.4242

Subsystem: Coenzyme B12 biosynthesis